Sulfur metabolism in Campylobacter curvus 525.92
Subsystem of AGORA 1.03 Campylobacter curvus 525.92, a genome-scale metabolic model of Campylobacter curvus 525.92. It holds 5 reactions and 2 genes.

- 2-Demethylmenaquinol 8 [cytosol] + Dimethyl sulfoxide [extracellular space] → 2-Demethylmenaquinone 8 [cytosol] + Dimethyl sulfide [extracellular space] + H2O [extracellular space]. Dimethyl sulfoxide reductase (2-demethylmenaquinone), no gene assigned.
- Dimethyl sulfoxide [extracellular space] + Menaquinol 8 [cytosol] → Dimethyl sulfide [extracellular space] + H2O [extracellular space] + Menaquinone 8 [cytosol]. Dimethyl sulfoxide reductase (Menaquinol), no gene assigned.
- 2-Demethylmenaquinol 8 [cytosol] + thiosulfate(2-) [extracellular space] → 2-Demethylmenaquinone 8 [cytosol] + Hydrogen sulfide [extracellular space] + Sulfite [extracellular space]. Thiosulfate reductase (2-demethylmenaquinone), no gene assigned.
- Menaquinol 8 [cytosol] + thiosulfate(2-) [extracellular space] → Hydrogen sulfide [extracellular space] + Menaquinone 8 [cytosol] + Sulfite [extracellular space]. Thiosulfate reductase (Menaquinol), no gene assigned.
- H+ + NADPH + Oxidized thioredoxin ⇌ NADP+ + Reduced thioredoxin in the cytosol. Thioredoxin reductase (EC 1.8.1.9), encoded by 360105.10.peg.227 or 360105.10.peg.1121.

Genes: 360105.10.peg.227, 360105.10.peg.1121